Folate Metabolism in Lysinibacillus fusiformis RB 21
Subsystem of EMBL GEMs Lysinibacillus fusiformis RB 21, a genome-scale metabolic model of Lysinibacillus fusiformis RB 21. It holds 10 reactions and 9 genes.
The model file names no subsystems; reactions are grouped by the subsystem or pathway that their identifiers have in BiGG, VMH, KEGG or MetaCyc, so a group may be only a fragment of its pathway.

- 2-Amino-4-hydroxy-6-(erythro-1,2,3-trihydroxypropyl)dihydropteridine triphosphate + 3 H2O => Dihydroneopterin + 2 H+ + 3 Phosphate in the cytosol. Alkaline phosphatase  Dihydroneopterin (EC 3.1.3.1), encoded by HR49_RS04695 [WP_036120167_1].
- ATP + Formate + 5,6,7,8-Tetrahydrofolate => 10-Formyltetrahydrofolate + ADP + Phosphate in the cytosol. Formate-tetrahydrofolate ligase (EC 6.3.4.3), encoded by folD [WP_036126934_1].
- H2O + 5,10-Methenyltetrahydrofolate <=> 10-Formyltetrahydrofolate + H+ in the cytosol. Methenyltetrahydrofolate cyclohydrolase (EC 3.5.4.9), encoded by HR49_RS15205 [WP_008180201_1] or folD [WP_036126934_1].
- Glycolaldehyde + H2O + NAD+ => Glycolate + 2 H+ + NADH in the cytosol. Glycolaldehyde dehydrogenase (EC 1.2.1.21), encoded by HR49_RS02810 [WP_036120975_1] or HR49_RS15135 [WP_036124993_1].
- ATP + 2 Amino 4 hydroxy 6 hydroxymethyl 7 8 dihydropteridine => AMP + H+ + 2 Amino 4 hydroxy 6 hydroxymethyl 7 8 dihydropteridine diphosphate in the cytosol. 2-amino-4-hydroxy-6-hydroxymethyldihydropteridine diphosphokinase, encoded by folK [WP_036122085_1].
- 4-Aminobenzoate + 2 Amino 4 hydroxy 6 hydroxymethyl 7 8 dihydropteridine diphosphate => Dihydropteroate + Diphosphate in the cytosol. Dihydropteroate synthase (EC 2.5.1.15), encoded by folP [WP_036122077_1].
- 5,10-Methylenetetrahydrofolate + NADP+ <=> 5,10-Methenyltetrahydrofolate + NADPH in the cytosol. Methylenetetrahydrofolate dehydrogenase (NADP) (EC 1.5.1.5), encoded by folD [WP_036126934_1].
- 2 H+ + 5,10-Methylenetetrahydrofolate + NADPH => 5-Methyltetrahydrofolate + NADP+ in the cytosol. 5 10 methylenetetrahydrofolatereductase  NADPH (EC 1.5.1.20), encoded by HR49_RS03110 [WP_036120845_1].
- 7,8-Dihydrofolate + NADP+ <=> NADPH + Folate in the cytosol. Dihydrofolate reductase, encoded by HR49_RS12965 [WP_036125648_1].
- NADPH + Folate => 7,8-Dihydrofolate + NADP+ in the cytosol. Folate reductase (EC 1.5.1.3), encoded by HR49_RS12965 [WP_036125648_1].

Genes: HR49_RS04695, HR49_RS12965, folP, folD, HR49_RS02810, HR49_RS15135, folK, HR49_RS15205, HR49_RS03110